Pentose phosphate pathway in Enterococcus faecalis B1843
Subsystem of AGORA2 Enterococcus faecalis B1843, a genome-scale metabolic model of Enterococcus faecalis B1843, version 2.01. It holds 20 reactions and 16 genes.

- ATP + 2-deoxy-D-ribose -> 2-deoxy-D-ribose 5-phosphate(2-) + ADP + H+ in the cytosol. Deoxyribokinase (EC 2.7.1.15), encoded by S9M_RS18950.
- 2-deoxy-D-ribose 5-phosphate(2-) <-> Acetaldehyde + Glyceraldehyde 3-phosphate in the cytosol. 2-Deoxy-D-ribose-5-phosphate acetaldehyde-lyase (EC 4.1.2.4), encoded by S9M_RS04845.
- alpha-D-Ribose 5-phosphate + D-xylulose 5-phosphate(2-) <-> Glyceraldehyde 3-phosphate + Sedoheptulose 7-phosphate in the cytosol. Transketolase (EC 2.2.1.1), encoded by 1157352.3.1529_42.peg.
- D-Erythrose 4-phosphate + D-xylulose 5-phosphate(2-) <-> D-Fructose 6-phosphate + Glyceraldehyde 3-phosphate in the cytosol. Transketolase (EC 2.2.1.1), encoded by 1157352.3.1529_42.peg.
- ATP + Sedoheptulose 7-phosphate -> ADP + H+ + Sedoheptulose 1,7-bisphosphate in the cytosol. ATPSedoheptulose 7-phosphate 1-phosphotransferase (EC 2.7.1.11), encoded by S9M_RS09110.
- Sedoheptulose 1,7-bisphosphate <-> Dihydroxyacetone phosphate + D-Erythrose 4-phosphate in the cytosol. Sedoheptulose 1,7-bisphosphate D-glyceraldehyde-3-phosphate-lyase (EC 4.1.2.13), encoded by S9M_RS09770.
- 2-Deoxy-D-ribose 1-phosphate <-> 2-deoxy-D-ribose 5-phosphate(2-) in the cytosol. 2-Deoxy-D-Ribose 1-Phosphate 1, 5-Phosphomutase Ec:5.4.2.7, encoded by S9M_RS04885.
- D-Glucose 6-phosphate + NADP+ -> 6-phospho-D-glucono-1,5-lactone + H+ + NADPH in the cytosol. glucose 6-phosphate dehydrogenase, encoded by S9M_RS08905.
- 6-phospho-D-glucono-1,5-lactone + H2O -> 6-Phospho-D-gluconate + H+ in the cytosol. 6-Phosphogluconolactonase (EC 3.1.1.31), encoded by 1157352.3.1849_32.peg.
- 6-Phospho-D-gluconate -> 2-Dehydro-3-deoxy-D-gluconate 6-phosphate + H2O in the cytosol. 6-phosphogluconate dehydratase (EC 4.2.1.12), no gene assigned.
- 2-Dehydro-3-deoxy-D-gluconate 6-phosphate -> Glyceraldehyde 3-phosphate + Pyruvate in the cytosol. 2-dehydro-3-deoxy-phosphogluconate aldolase (EC 4.1.2.14), no gene assigned.
- 6-Phospho-D-gluconate + NADP+ -> CO2 + NADPH + D-ribulose 5-phosphate(2-) in the cytosol. Phosphogluconate Dehydrogenase (EC 1.1.1.351, 1.1.1.44), encoded by 1157352.3.1017_18.peg or 1157352.3.2971_18.peg.
- D-ribulose 5-phosphate(2-) <-> D-xylulose 5-phosphate(2-) in the cytosol. Ribulose 5-Phosphate 3-Epimerase (EC 5.1.3.1), encoded by S9M_RS19690.
- alpha-D-Ribose 5-phosphate <-> D-ribulose 5-phosphate(2-) in the cytosol. Ribose-5-Phosphate Isomerase (EC 5.3.1.6), encoded by S9M_RS04935.
- D-glucose [extracellular space] + H2O [extracellular space] + Ubiquinone-8 [cytosol] -> D-gluconate [extracellular space] + H+ [extracellular space] + Ubiquinol-8 [cytosol]. Glucose dehydrogenase (ubiquinone-8 as acceptor), no gene assigned.
- ATP + D-gluconate -> 6-Phospho-D-gluconate + ADP + H+ in the cytosol. gluconokinase (EC 2.7.1.12), encoded by S9M_RS20210.
- alpha-D-Ribose 1-phosphate <-> alpha-D-Ribose 5-phosphate in the cytosol. Phosphopentomutase (EC 5.4.2.-, 5.4.2.2, 5.4.2.7), encoded by S9M_RS04885.
- ATP + alpha-D-Ribose 5-phosphate <-> AMP + H+ + 5-Phospho-alpha-D-ribose 1-diphosphate in the cytosol. Phosphoribosylpyrophosphate Synthetase (EC 2.7.6.1), encoded by S9M_RS14095 or S9M_RS19885.
- ATP + D-ribose -> ADP + H+ + alpha-D-Ribose 5-phosphate in the cytosol. Ribokinase (EC 2.7.1.15), encoded by S9M_RS18950.
- ATP + D-xylulose -> ADP + H+ + D-xylulose 5-phosphate(2-) in the cytosol. Xylulokinase (EC 2.7.1.17), encoded by S9M_RS06775.